Tyrosine, Tryptophan, and Phenylalanine Metabolism in an organism or community that the file does not name
Subsystem of GCF_964249425.1 (pascalaldo/bigg_models_data), a genome-scale metabolic model of an organism or community that the file does not name. It holds 18 reactions and 24 genes.
The model file names no subsystems; reactions are grouped by the subsystem or pathway that their identifiers have in BiGG, VMH, KEGG or MetaCyc, so a group may be only a fragment of its pathway.

reaction | equation | compartment | EC | gene rule | PMID
3-deoxy-D-arabino-heptulosonate 7-phosphate synthetase | D-Erythrose 4-phosphate + H2O + Phosphoenolpyruvate -> 2-Dehydro-3-deoxy-D-arabino-heptonate 7-phosphate + Phosphate | cytosol | 2.5.1.54 | CLOINNGCF_964249425_06970 | -
3-dehydroquinate synthase | 2-Dehydro-3-deoxy-D-arabino-heptonate 7-phosphate -> 3-Dehydroquinate + Phosphate | cytosol | 4.2.3.4 | CLOINNGCF_964249425_09790 | -
3-dehydroquinate dehydratase, irreversible | 3-Dehydroquinate -> 3-Dehydroshikimate + H2O | cytosol | 4.2.1.10 | CLOINNGCF_964249425_07015 or CLOINNGCF_964249425_10125 or CLOINNGCF_964249425_15250 or CLOINNGCF_964249425_17685 | -
Shikimate dehydrogenase | 3-Dehydroshikimate + H+ + NADPH <-> NADP+ + Shikimate | cytosol | 1.1.1.25, 1.1.1.282 | CLOINNGCF_964249425_06975 or CLOINNGCF_964249425_06990 | -
Phenylalanine transaminase | 2-Oxoglutarate + L-Phenylalanine <-> L-Glutamate + Phenylpyruvate | cytosol | 2.6.1.1, 2.6.1.5, 2.6.1.57, 2.6.1.9 | CLOINNGCF_964249425_05895 or CLOINNGCF_964249425_07445 or CLOINNGCF_964249425_07455 or CLOINNGCF_964249425_12085 | -
Tyrosine transaminase | 2-Oxoglutarate + L-Tyrosine <-> 3-(4-Hydroxyphenyl)pyruvate + L-Glutamate | cytosol | 2.6.1.1, 2.6.1.5, 2.6.1.57, 2.6.1.9 | CLOINNGCF_964249425_05895 or CLOINNGCF_964249425_07445 or CLOINNGCF_964249425_07455 or CLOINNGCF_964249425_12085 | -
3-phosphoshikimate 1-carboxyvinyltransferase | Phosphoenolpyruvate + Shikimate 5-phosphate <-> 5-O-(1-Carboxyvinyl)-3-phosphoshikimate + Phosphate | cytosol | 2.5.1.19 | CLOINNGCF_964249425_09775 | -
Chorismate synthase | 5-O-(1-Carboxyvinyl)-3-phosphoshikimate -> Chorismate + Phosphate | cytosol | 4.2.3.5 | CLOINNGCF_964249425_09785 | -
Anthranilate synthase | Chorismate + L-Glutamine -> Anthranilate + L-Glutamate + H+ + Pyruvate | cytosol | 4.1.3.27 | CLOINNGCF_964249425_01035 or (CLOINNGCF_964249425_01030 and CLOINNGCF_964249425_01035) | -
Anthranilate phosphoribosyltransferase | Anthranilate + 5-Phospho-alpha-D-ribose 1-diphosphate -> Diphosphate + N-(5-Phospho-D-ribosyl)anthranilate | cytosol | 2.4.2.18 | CLOINNGCF_964249425_01035 or CLOINNGCF_964249425_01040 | -
Phosphoribosylanthranilate isomerase (irreversible) | N-(5-Phospho-D-ribosyl)anthranilate -> 1-(2-Carboxyphenylamino)-1-deoxy-D-ribulose 5-phosphate | cytosol | 5.3.1.24 | CLOINNGCF_964249425_01050 | -
Indole-3-glycerol-phosphate synthase | 1-(2-Carboxyphenylamino)-1-deoxy-D-ribulose 5-phosphate + H+ -> C'-(3-Indolyl)-glycerol 3-phosphate + CO2 + H2O | cytosol | 4.1.1.48 | CLOINNGCF_964249425_01045 | -
Tryptophan synthase (indoleglycerol phosphate) | C'-(3-Indolyl)-glycerol 3-phosphate + L-Serine -> Glyceraldehyde 3-phosphate + H2O + L-Tryptophan | cytosol | 4.2.1.20 | CLOINNGCF_964249425_01055 or (CLOINNGCF_964249425_01055 and CLOINNGCF_964249425_01060) | -
Tryptophan synthase (indoleglycerol phosphate) | C'-(3-Indolyl)-glycerol 3-phosphate -> Glyceraldehyde 3-phosphate + Indole | cytosol | 4.1.2.8, 4.2.1.20 | CLOINNGCF_964249425_01055 or CLOINNGCF_964249425_01060 | -
Tryptophan synthase (indole) | Indole + L-Serine -> H2O + L-Tryptophan | cytosol | 4.2.1.122, 4.2.1.20 | CLOINNGCF_964249425_01055 | -
Chorismate mutase | Chorismate -> Prephenate | cytosol | 5.4.99.5 | CLOINNGCF_964249425_00050 or CLOINNGCF_964249425_06970 or CLOINNGCF_964249425_09795 | -
Prephenate dehydrogenase | NAD+ + Prephenate -> 3-(4-Hydroxyphenyl)pyruvate + CO2 + NADH | cytosol | 1.3.1.12 | CLOINNGCF_964249425_09770 | -
Prephenate dehydratase | H+ + Prephenate -> CO2 + H2O + Phenylpyruvate | cytosol | 4.2.1.51, 4.2.1.91 | CLOINNGCF_964249425_09795 | -